GCA_000828055.2 (dienerlab/2026_strain_course): L-leucine degradation I
Organism: an organism or community that the file does not name
11 reactions and 11 genes.

1. L-Leucine:2-oxoglutarate aminotransferase (rxn00806_c0), EC 2.6.1.6, 2.6.1.42
   2-Oxoglutarate + L-Leucine <=> L-Glutamate + 4MOP  (cytosol)
   Genes: CP010523_2_2829 or CP010523_2_3417 or CP010523_2_4799 or CP010523_2_4952

2. L-Valine:2-oxoglutarate aminotransferase (rxn00903_c0), EC 2.6.1.6, 2.6.1.42
   2-Oxoglutarate + L-Valine <=> L-Glutamate + 3-Methyl-2-oxobutanoate  (cytosol)
   Genes: CP010523_2_2829 or CP010523_2_3417 or CP010523_2_4799 or CP010523_2_4952

3. L-Isoleucine:2-oxoglutarate aminotransferase (rxn01575_c0), EC 2.6.1.6, 2.6.1.42
   2-Oxoglutarate + L-Isoleucine <=> L-Glutamate + 3MOP  (cytosol)
   Genes: CP010523_2_2829 or CP010523_2_3417 or CP010523_2_4799 or CP010523_2_4952

4. (S)-3-methyl-2-oxopentanoate:NAD+ 2-oxidoreductase (CoA-methylbutanoylating) (rxn02269_c0), EC 1.2.1.25
   NAD + CoA + 3MOP => CO2 + NADH + 2-Methylbutyryl-CoA  (cytosol)
   Genes: CP010523_2_3636 and CP010523_2_4114

5. 3-methyl-2-oxobutanoate:NAD+ oxidoreductase (CoA-mehtylpropanoylating) (rxn00899_c0), EC 1.2.1.25
   NAD + CoA + 3-Methyl-2-oxobutanoate => CO2 + NADH + Isobutyryl-CoA  (cytosol)
   Genes: CP010523_2_3636 and CP010523_2_4114

6. 4-methyl-2-oxopentanoate:NAD+ oxidoreductase (CoA-mehtylpropanoylating) (rxn01207_c0), EC 1.2.1.25
   NAD + CoA + 4MOP => CO2 + NADH + Isovaleryl-CoA  (cytosol)
   Genes: CP010523_2_3636 and CP010523_2_4114

7. 3-Methylbutanoyl-CoA:(acceptor) 2,3-oxidoreductase (rxn02866_c0), EC 1.3.8.7
   H+ + FAD + Isovaleryl-CoA => FADH2 + Dimethylacryloyl-CoA  (cytosol)
   Genes: CP010523_2_2197 or CP010523_2_4106 or CP010523_2_4664

8. 3-Methylcrotonoyl-CoA:carbon-dioxide ligase (ADP-forming) (rxn02889_c0), EC 6.4.1.4
   ATP + H2CO3 + Dimethylacryloyl-CoA => Phosphate + H+ + ADP + 3-Methylglutaconyl-CoA  (cytosol)
   Genes: CP010523_2_2485 or CP010523_2_440

9. (S)-3-Hydroxy-3-methylglutaryl-CoA hydro-lyase (trans-3-methylglutaconyl-CoA-forming) (rxn01504_c0), EC 4.2.1.18
   HMG-CoA <=> H2O + 3-Methylglutaconyl-CoA  (cytosol)

10. (S)-3-hydroxy-3-methylglutaryl-CoA acetoacetate-lyase (acetyl-CoA-forming) (rxn00991_c0), EC 4.1.3.4
   HMG-CoA => Acetyl-CoA + Acetoacetate  (cytosol)

11. 3-hydroxy-3-(4-methylpent-3-en-1-yl)glutaryl-CoA acetate-lyase (7-methyl-3-oxooct-6-enoyl-CoA-forming) (rxn07879_c0), EC 4.1.3.4
   3-Hydroxy-3-(4-methylpent-3-en-1-yl)glutaryl-CoA <=> Acetate + 7-Methyl-3-oxo-6-octenoyl-CoA  (cytosol)

Genes: CP010523_2_2829, CP010523_2_3417, CP010523_2_4799, CP010523_2_4952, CP010523_2_3636, CP010523_2_4114, CP010523_2_2197, CP010523_2_4106, CP010523_2_4664, CP010523_2_2485, CP010523_2_440